blankName (saracardoso/Metabolic_Models): Purine metabolism
Organism: Homo sapiens
104 reactions and 138 genes.

- ADP + H2O -> AMP + H+ + Pi in the cytosol. MAR03998 (EC 3.6.1.5, 3.6.1.6), encoded by ENTPD2 or ENTPD1 or ENTPD3 or CANT1 or ENTPD5 or ENTPD8 or ENTPD4 or ENTPD6. PMID 11278936. Closed in the default model.
- ATP -> cAMP + PPi in the cytosol. MAR04000 (EC 4.6.1.1, 4.6.1.2), encoded by (GUCY1B1 and GUCY1A1) or GUCY2C or ADCY2 or GUCY2F or ADCY7 or ADCY4 or GUCY2D or ADCY3 or ADCY10 or GUCY1A2 or ADCY8 or NPR2 or ADCY9 or ADCY1 or NPR1 or ADCY5 or ADCY6. PMID 10966920, 15659711.
- cAMP + H2O -> AMP + H+ in the cytosol. MAR04014 (EC 3.1.4.17), encoded by PDE4A or PDE8A or PDE6C or PDE4C or PDE10A or PDE8B or PDE4D or PDE1A or PDE1B or PDE11A or PDE6A or PDE6B or IL18BP or PDE5A or PDE6H or PDE3B or PDE1C or PDE6D or PDE9A or PDE7B or PDE3A or PDE4B or PDE6G or PDE2A or PDE7A. PMID 10441464, 11368177, 14604994, 17324123, 3007144. Closed in the default model.
- 2 ADP <-> AMP + ATP in the cytosol. MAR04002 (EC 2.7.4.3), encoded by AK2 or AK6 or AK1 or AK7 or AK3 or AK5 or AK9 or AK4 or AK8 or TAF9. PMID 16798851, 1969292, 211388, 6182143, 6244157.
- 2 ADP -> AMP + ATP in the mitochondria. MAR04004 (EC 2.7.4.3), encoded by AK2 or AK6 or AK1 or AK7 or AK3 or AK5 or AK9 or AK4 or AK8 or TAF9. PMID 16798851, 1969292, 211388, 6182143, 6244157. Closed in the default model.
- AMP + H2O -> adenosine + Pi in the cytosol. MAR04010 (EC 3.1.3.5), encoded by ACP3 or NT5C2 or NT5C1A or NT5C3A or NT5C or NT5E or NT5C3B or RBAK or NT5C1B or NT5M or NT5C1B-RDH14. PMID 1550832. Closed in the default model.
- adenosine + ATP -> ADP + AMP + H+ in the cytosol. MAR04012 (EC 2.7.1.20, 2.7.1.74), encoded by ADK or DCK. PMID 132087, 3030413, 6315069. Closed in the default model.
- adenosine + H2O -> inosine + NH3 in the cytosol. MAR04481 (EC 3.5.4.4), encoded by ADA2 or ADA. PMID 15016824. Closed in the default model.
- inosine + Pi <-> hypoxanthine + ribose-1-phosphate in the cytosol. MAR04574 (EC 2.4.2.1), encoded by PNP. PMID 2301, 37803.
- IMP + PPi <-> hypoxanthine + PRPP in the cytosol. MAR04418 (EC 2.4.2.8), encoded by HPRT1. PMID 16861950.
- H2O + hypoxanthine + NAD+ -> H+ + NADH + xanthine in the cytosol. MAR04519 (EC 1.17.1.4), encoded by XDH. PMID 2713424, 8248161.
- H2O + NAD+ + xanthine -> H+ + NADH + urate in the cytosol. MAR04646 (EC 1.17.1.4), encoded by XDH. PMID 11246119, 12632927. Closed in the default model.
- H2O2 + urate -> alloxan + 2 H+ + urea in the cytosol. MAR06602 (EC 1.11.1.7), encoded by PRDX6 or EPX or PXDN or PXDNL or LPO. PMID 10600166. Closed in the default model.
- H2O + urate radical <-> hydroxide + urate in the cytosol. MAR06605, no gene assigned. PMID 8325534.
- ascorbate + urate radical <-> monodehydroascorbate + urate in the cytosol. MAR06606, no gene assigned. PMID 8325534.
- H2O + O2 + urate <-> 5-hydroxyisourate + H2O2 in the cytosol. MAR06611 (EC 1.7.3.3), no gene assigned.
- 5-hydroxyisourate + H2O -> allantoin + CO2 in the cytosol. MAR06610, no gene assigned. PMID 8248161, 11342423.
- urate -> H+ + urate radical in the cytosol. RE2591C (EC 2.5.1.18), no gene assigned. PMID 8325534. Closed in the default model.
- H2O + urate radical -> hydroxyl radical + urate in the cytosol. MAR06607, no gene assigned. Closed in the default model.
- H2O + O2 + xanthine -> H2O2 + urate in the cytosol. MAR04649 (EC 1.17.3.2), encoded by XDH. PMID 16087479, 1643670, 16756494, 18600557, 8343533.
- Pi + xanthosine <-> ribose-1-phosphate + xanthine in the cytosol. MAR04663 (EC 2.4.2.1), encoded by PNP. PMID 2301, 37803.
- guanosine + Pi <-> guanine + ribose-1-phosphate in the cytosol. MAR04651 (EC 2.4.2.15, 2.4.2.1), encoded by PNP. PMID 2301, 37803.
- GMP + PPi <-> guanine + PRPP in the cytosol. MAR04452 (EC 2.4.2.8), encoded by HPRT1. PMID 15178494, 17081813, 7402756.
- guanine + H2O -> NH3 + xanthine in the cytosol. MAR04518 (EC 3.5.4.3), encoded by GDA. PMID 10348987, 14342518, 16742482, 4821397, 4822729, 950009. Closed in the default model.
- PRPP + xanthine -> PPi + xanthosine-5-phosphate in the cytosol. MAR04664 (EC 2.4.2.22), encoded by HPRT1. Closed in the default model.
- ATP + glutamine + H2O + xanthosine-5-phosphate -> AMP + glutamate + GMP + 2 H+ + PPi in the cytosol. MAR04046 (EC 6.3.5.2), encoded by GMPS. PMID 3436958, 6260205, 8089153. Closed in the default model.
- ADP + GDP <-> ATP + GMP in the cytosol. MAR04020 (EC 2.7.4.8), encoded by GUK1. PMID 8663313.
- GMP + H+ + NADPH -> IMP + NADP+ + NH3 in the cytosol. MAR04419 (EC 1.7.1.7), encoded by GMPR2 or GMPR. PMID 12009299, 12669231. Closed in the default model.
- H2O + IMP + NAD+ -> H+ + NADH + xanthosine-5-phosphate in the cytosol. MAR04040 (EC 1.1.1.205), encoded by IMPDH1 or IMPDH2. PMID 4371273. Closed in the default model.
- ATP + NH3 + xanthosine-5-phosphate -> AMP + GMP + H+ + PPi in the cytosol. MAR04453 (EC 6.3.4.1), encoded by GMPS. PMID 6260205, 6698284, 7559506, 7706277, 8089153.
- GMP + H2O -> guanosine + Pi in the cytosol. MAR04449 (EC 3.1.3.5), encoded by ACP3 or NT5C2 or NT5C1A or NT5C3A or NT5C or NT5E or NT5C3B or RBAK or NT5C1B or NT5M or NT5C1B-RDH14. PMID 10899995. Closed in the default model.
- H2O + xanthosine-5-phosphate -> Pi + xanthosine in the cytosol. MAR04705 (EC 3.1.3.5), encoded by ACP3 or NT5C2 or NT5C1A or NT5C3A or NT5C or NT5E or NT5C3B or RBAK or NT5C1B or NT5M or NT5C1B-RDH14. PMID 11690631, 17405878, 6284244, 7999131. Closed in the default model.
- aspartate + GTP + IMP -> adenylosuccinate + GDP + 2 H+ + Pi in the cytosol. MAR04042 (EC 6.3.4.4), encoded by ADSS2 or ADSS1. PMID 1592113. Closed in the default model.
- H2O + IMP -> inosine + Pi in the cytosol. MAR04417 (EC 3.1.3.5), encoded by ACP3 or NT5C2 or NT5C1A or NT5C3A or NT5C or NT5E or NT5C3B or RBAK or NT5C1B or NT5M or NT5C1B-RDH14. PMID 11690631, 7999131. Closed in the default model.
- ATP + inosine -> ADP + H+ + IMP in the cytosol. Insosine Kinase, no gene assigned. Closed in the default model.
- 2-deoxy-D-ribose-1-phosphate + guanine <-> deoxyguanosine + Pi in the cytosol. MAR04603 (EC 2.4.2.1, 2.4.2.4), encoded by TYMP or PNP. PMID 2301, 37803.
- ATP + deoxyguanosine -> ADP + dGMP + H+ in the cytosol. MAR04600 (EC 2.7.1.113), encoded by DGUOK. PMID 15748706.
- dGMP + H2O -> deoxyguanosine + Pi in the cytosol. MAR04602 (EC 3.1.3.5), encoded by ACP3 or NT5C2 or NT5C1A or NT5C3A or NT5C or NT5E or NT5C3B or RBAK or NT5C1B or NT5M or NT5C1B-RDH14. PMID 11690631, 17405878, 6284244, 7999131. Closed in the default model.
- ADP + dGDP <-> ATP + dGMP in the cytosol. MAR05353 (EC 2.7.4.8), encoded by GUK1. PMID 164875, 211390, 3024975, 4307347, 5552394.
- AMP + PPi <-> adenine + PRPP in the cytosol. MAR04085 (EC 2.4.2.7), encoded by APRT. PMID 6778226, 692402.
- 2-deoxy-D-ribose-1-phosphate + adenine <-> deoxyadenosine + Pi in the cytosol. MAR04695 (EC 2.4.2.1, 2.4.2.4), encoded by TYMP or PNP. PMID 2301, 37803.
- deoxyadenosine + H2O -> deoxyinosine + NH3 in the cytosol. MAR04694 (EC 3.5.4.4), encoded by ADA2 or ADA. PMID 12381379, 4625871, 9388.
- 2-deoxy-D-ribose-1-phosphate + hypoxanthine <-> deoxyinosine + Pi in the cytosol. MAR04709 (EC 2.4.2.1, 2.4.2.4), encoded by TYMP or PNP. PMID 2301, 37803.
- adenine + H2O -> hypoxanthine + NH3 in the cytosol. MAR09797, no gene assigned. Closed in the default model.
- H2O + hypoxanthine + O2 -> H2O2 + xanthine in the cytosol. MAR04520 (EC 1.17.3.2), encoded by XDH. PMID 11993848, 1643670, 3010873, 8343533. Closed in the default model.
- glutamine + H2O + PRPP -> 5-phosphoribosylamine + glutamate + PPi in the cytosol. MAR04406 (EC 2.4.2.14), encoded by PPAT. PMID 447621, 8380692.
- 5-phosphoribosylamine + ATP + glycine -> ADP + GAR + H+ + Pi in the cytosol. MAR04799 (EC 6.3.4.13), encoded by GART. PMID 8299947.
- adenosine + GTP -> AMP + GDP + H+ in the cytosol. Adenosine Kinase, no gene assigned. PMID 16816105, 17403938. Closed in the default model.
- adenosine + dGTP -> AMP + dGDP + H+ in the cytosol. Adenosine Kinase, no gene assigned. PMID 16816105, 17403938. Closed in the default model.
- dGDP + H+ + PEP -> dGTP + pyruvate in the cytosol. MAR04573 (EC 2.7.1.40), encoded by PKM or PKLR. PMID 1009117, 7154942.
- ADP + dGTP -> ATP + dGDP in the cytosol. MAR04570 (EC 2.7.4.6), encoded by NME1-NME2 or NME3 or NME4 or NME5 or NME7 or NME6 or NME1 or NME2. PMID 11768308, 2546816, 2832402. Closed in the default model.
- AMP + H2O -> adenosine + Pi in the extracellular. MAR04081 (EC 3.1.3.5), encoded by ACP3 or NT5C2 or NT5C1A or NT5C3A or NT5C or NT5E or NT5C3B or RBAK or NT5C1B or NT5M or NT5C1B-RDH14. PMID 1550832. Closed in the default model.
- adenosine + H2O -> inosine + NH3 in the extracellular. MAR04482 (EC 3.5.4.4), encoded by ADA2 or ADA. PMID 15016824. Closed in the default model.
- AMP + H2O -> adenosine + Pi in the mitochondria. MAR04082 (EC 3.1.3.5), encoded by ACP3 or NT5C2 or NT5C1A or NT5C3A or NT5C or NT5E or NT5C3B or RBAK or NT5C1B or NT5M or NT5C1B-RDH14. PMID 1550832. Closed in the default model.
- GTP -> cGMP + PPi in the cytosol. MAR04022 (EC 4.6.1.1, 4.6.1.2), encoded by (GUCY1B1 and GUCY1A1) or GUCY2C or ADCY2 or GUCY2F or ADCY7 or ADCY4 or GUCY2D or ADCY3 or ADCY10 or GUCY1A2 or ADCY8 or NPR2 or ADCY9 or ADCY1 or NPR1 or ADCY5 or ADCY6. PMID 11952099.
- cGMP + H2O -> GMP + H+ in the cytosol. MAR04048 (EC 3.1.4.17, 3.1.4.35), encoded by PDE4A or PDE8A or PDE6C or PDE4C or PDE10A or PDE8B or PDE4D or PDE1A or PDE1B or PDE11A or PDE6A or PDE6B or IL18BP or PDE5A or PDE6H or PDE3B or PDE1C or PDE6D or PDE9A or PDE7B or PDE3A or PDE4B or PDE6G or PDE2A or PDE7A. PMID 14604994. Closed in the default model.
- AMP + H2O -> IMP + NH3 in the cytosol. MAR04080 (EC 3.5.4.17, 3.5.4.6), encoded by AMPD2 or AMPD1 or AMPD3. PMID 12482028, 7034783. Closed in the default model.
- AMP + PPi <-> adenine + PRPP in the extracellular. MAR04086 (EC 2.4.2.7), encoded by APRT. PMID 6778226, 692402.
- GDP + H2O -> GMP + H+ + Pi in the extracellular. MAR04134 (EC 3.6.1.5, 3.6.1.6, 3.6.1.42), encoded by ENTPD2 or ENTPD1 or ENTPD3 or CANT1 or ENTPD5 or ENTPD8 or ENTPD4 or ENTPD6. PMID 8529670.
- GMP + H2O -> guanosine + Pi in the extracellular. MAR04450 (EC 3.1.3.5), encoded by ACP3 or NT5C2 or NT5C1A or NT5C3A or NT5C or NT5E or NT5C3B or RBAK or NT5C1B or NT5M or NT5C1B-RDH14. PMID 10899995.
- ADP + GDP <-> ATP + GMP in the mitochondria. MAR04135 (EC 2.7.4.8), encoded by GUK1. PMID 8663313.
- ADP + GMP + H+ -> ATP + guanosine in the mitochondria. MAR04451 (EC 2.7.1.73), no gene assigned.
- GTP + H2O -> GMP + H+ + PPi in the cytosol. MAR04168 (EC 3.6.1.19, 3.6.1.8), encoded by ITPA. PMID 11278832, 4310599.
- GDP + H+ + PEP -> GTP + pyruvate in the cytosol. MAR04171 (EC 2.7.1.40), encoded by PKM or PKLR. PMID 1009117, 7154942.
- H2O + ITP -> H+ + IDP + Pi in the extracellular. MAR04290 (EC 3.6.1.5), encoded by ENTPD1 or ENTPD3 or ENTPD8. PMID 15652174, 16752921, 17095758. Closed in the default model.
- AMP + fumarate -> adenylosuccinate in the cytosol. MAR04412 (EC 4.3.2.2), encoded by TNRC6B or ADSL. PMID 1872474. Closed in the default model.
- glucose + ITP -> glucose-6-phosphate + H+ + IDP in the cytosol. MAR04486 (EC 2.7.1.1), encoded by HKDC1 or HK1 or HK2 or HK3. PMID 16906315, 7061426, 7150652, 8717435. Closed in the default model.
- fructose + ITP -> fructose-6-phosphate + H+ + IDP in the cytosol. MAR04488 (EC 2.7.1.1), encoded by HKDC1 or HK1 or HK2 or HK3. PMID 16906315, 7061426, 7150652, 8717435. Closed in the default model.
- ITP + mannose -> H+ + IDP + mannose-6-phosphate in the cytosol. MAR04492 (EC 2.7.1.1), encoded by HKDC1 or HK1 or HK2 or HK3. PMID 16906315, 7061426, 7150652, 8717435. Closed in the default model.
- glucosamine + ITP -> glucosamine-6-phosphate + H+ + IDP in the cytosol. MAR04495 (EC 2.7.1.1), encoded by HKDC1 or HK1 or HK2 or HK3. PMID 16906315, 7061426, 7150652, 8717435. Closed in the default model.
- ATP + thioredoxin -> dATP + H2O + oxidized thioredoxin in the cytosol. MAR04611 (EC 1.17.4.1), encoded by (RRM2B and TXN2 and RRM1 and RRM2) or (RRM2B and TXN and RRM1 and RRM2). PMID 6121703, 8074691.
- dATP + glucose -> dADP + glucose-6-phosphate + H+ in the cytosol. MAR04487 (EC 2.7.1.1), encoded by HKDC1 or HK1 or HK2 or HK3. PMID 16906315, 7061426, 7150652, 8717435. Closed in the default model.
- dADP + H+ + PEP -> dATP + pyruvate in the cytosol. MAR04421 (EC 2.7.1.40), encoded by PKM or PKLR. PMID 1009117, 7154942.
- dATP + fructose -> dADP + fructose-6-phosphate + H+ in the cytosol. MAR04489 (EC 2.7.1.1), encoded by HKDC1 or HK1 or HK2 or HK3. PMID 16906315, 7061426, 7150652, 8717435. Closed in the default model.
- ADP + dADP -> ATP + dAMP in the cytosol. MAR04480 (EC 2.7.4.11, 2.7.4.3), encoded by AK2 or ACADVL or AK6 or ACOX3 or AK1 or ACADM or AK7 or AK3 or ACAD8 or AK5 or AK9 or AK4 or AK8 or ACAD9. PMID 11768308. Closed in the default model.
- dAMP + H2O -> deoxyadenosine + Pi in the cytosol. MAR04632 (EC 3.1.3.5), encoded by ACP3 or NT5C2 or NT5C1A or NT5C3A or NT5C or NT5E or NT5C3B or RBAK or NT5C1B or NT5M or NT5C1B-RDH14. PMID 11690631, 17405878, 6284244, 7999131. Closed in the default model.
- dATP + mannose -> dADP + H+ + mannose-6-phosphate in the cytosol. MAR04493 (EC 2.7.1.1), encoded by HKDC1 or HK1 or HK2 or HK3. PMID 16906315, 7061426, 7150652, 8717435. Closed in the default model.
- dATP + glucosamine -> dADP + glucosamine-6-phosphate + H+ in the cytosol. MAR04496 (EC 2.7.1.1), encoded by HKDC1 or HK1 or HK2 or HK3. PMID 16906315, 7061426, 7150652, 8717435.
- ADP + dATP -> ATP + dADP in the cytosol. MAR04044 (EC 2.7.4.6), encoded by NME1-NME2 or NME3 or NME4 or NME5 or NME7 or NME6 or NME1 or NME2. PMID 11768308. Closed in the default model.
- ADP + thioredoxin -> dADP + H2O + oxidized thioredoxin in the cytosol. MAR04612 (EC 1.17.4.1), encoded by (RRM2B and TXN2 and RRM1 and RRM2) or (RRM2B and TXN and RRM1 and RRM2). PMID 6121703, 8074691.
- GTP + thioredoxin -> dGTP + H2O + oxidized thioredoxin in the cytosol. MAR04614 (EC 1.17.4.1), encoded by (RRM2B and TXN2 and RRM1 and RRM2) or (RRM2B and TXN and RRM1 and RRM2). PMID 6121703, 8074691.
- GDP + thioredoxin -> dGDP + H2O + oxidized thioredoxin in the cytosol. MAR04615 (EC 1.17.4.1), encoded by (RRM2B and TXN2 and RRM1 and RRM2) or (RRM2B and TXN and RRM1 and RRM2). PMID 6121703, 8074691.
- CTP + thioredoxin -> dCTP + H2O + oxidized thioredoxin in the cytosol. MAR04617 (EC 1.17.4.1), encoded by (RRM2B and TXN2 and RRM1 and RRM2) or (RRM2B and TXN and RRM1 and RRM2). PMID 6121703, 8074691.
- thioredoxin + UTP -> dUTP + H2O + oxidized thioredoxin in the cytosol. MAR04618 (EC 1.17.4.1), encoded by (RRM2B and TXN2 and RRM1 and RRM2) or (RRM2B and TXN and RRM1 and RRM2). PMID 6121703, 8074691.
- CDP + thioredoxin -> dCDP + H2O + oxidized thioredoxin in the cytosol. MAR04619 (EC 1.17.4.1), encoded by (RRM2B and TXN2 and RRM1 and RRM2) or (RRM2B and TXN and RRM1 and RRM2). PMID 6121703, 8074691.
- thioredoxin + UDP -> dUDP + H2O + oxidized thioredoxin in the cytosol. MAR04621 (EC 1.17.4.1), encoded by (RRM2B and TXN2 and RRM1 and RRM2) or (RRM2B and TXN and RRM1 and RRM2). PMID 6121703, 8074691.
- 5-phosphoribosyl-4-carboxy-5-aminoimidazole + H+ <-> AIR + CO2 in the cytosol. MAR04804 (EC 4.1.1.21), encoded by PAICS. PMID 4772278.
- ATP + glutamine + H2O + N-formyl-GAR -> 5-phosphoribosylformylglycinamidine + ADP + glutamate + H+ + Pi in the cytosol. MAR04808 (EC 6.3.5.3), encoded by PFAS. PMID 6722784.
- 5-phosphoribosylformylglycinamidine + ATP -> ADP + AIR + 2 H+ + Pi in the cytosol. MAR04802 (EC 6.3.3.1), encoded by GART. PMID 4084560.
- 5-phosphoribosyl-4-carboxy-5-aminoimidazole + aspartate + ATP -> ADP + H+ + Pi + SAICAR in the cytosol. MAR04810 (EC 6.3.2.6), encoded by PAICS. PMID 17224163.
- AICAR + fumarate <-> SAICAR in the cytosol. MAR04812 (EC 4.3.2.2), encoded by TNRC6B or ADSL. PMID 1872474.
- 10-formyl-THF + AICAR -> FAICAR + THF in the cytosol. MAR04814 (EC 2.1.2.3), encoded by ATIC. PMID 11381136. Closed in the default model.
- FAICAR -> H2O + IMP in the cytosol. MAR04038 (EC 3.5.4.10), encoded by ATIC. PMID 8567683, 9332377. Closed in the default model.
- GTP + uridine -> GDP + H+ + UMP in the cytosol. MAR05301 (EC 2.7.1.48), encoded by UCK1 or UCK2 or UCKL1. Closed in the default model.
- H2O2 + urate <-> alloxan + 2 H+ + urea in the extracellular. MAR06603 (EC 1.11.1.7), encoded by PRDX6 or EPX or PXDN or PXDNL or LPO. PMID 10600166.
- ADP-ribose + H2O -> AMP + 2 H+ + ribose-5-phosphate in the cytosol. MAR07144 (EC 3.6.1.13, 3.6.1.53), encoded by TRPM2 or NUDT5 or ADPRM or NUDT9. Closed in the default model.
- H2O + hypoxanthine + O2 -> H2O2 + xanthine in the peroxisome. MAR08755 (EC 1.17.3.2), encoded by XDH. Closed in the default model.
- H2O + NAD+ + xanthine -> H+ + NADH + urate in the peroxisome. MAR04648 (EC 1.17.1.4), encoded by XDH. PMID 11246119, 12632927. Closed in the default model.
- H2O + O2 + xanthine -> H2O2 + urate in the peroxisome. MAR04650 (EC 1.17.3.2), encoded by XDH. PMID 16087479, 1643670, 16756494, 18600557, 8343533. Closed in the default model.
- ADP + GTP -> ATP + GDP in the cytosol. MAR04016 (EC 2.7.4.6), encoded by NME1-NME2 or NME3 or NME4 or NME5 or NME7 or NME6 or NME1 or NME2. PMID 11768308. Closed in the default model.
- ADP + GTP -> ATP + GDP in the mitochondria. MAR04018 (EC 2.7.4.6), encoded by NME1-NME2 or NME3 or NME4 or NME5 or NME7 or NME6 or NME1 or NME2. PMID 11768308. Closed in the default model.
- ADP + ITP -> ATP + IDP in the cytosol. MAR04291 (EC 2.7.4.6), encoded by NME1-NME2 or NME3 or NME4 or NME5 or NME7 or NME6 or NME1 or NME2. PMID 11768308. Closed in the default model.
- ADP + dATP -> ATP + dADP in the mitochondria. MAR04420 (EC 2.7.4.6), encoded by NME1-NME2 or NME3 or NME4 or NME5 or NME7 or NME6 or NME1 or NME2. PMID 11768308.
- ADP + dGTP -> ATP + dGDP in the mitochondria. MAR04572 (EC 2.7.4.6), encoded by NME1-NME2 or NME3 or NME4 or NME5 or NME7 or NME6 or NME1 or NME2. PMID 11768308, 2546816, 2832402.